# 2-Oxocarboxylic acid metabolism - Rhodobacterales bacterium HKCCA1288
KEGG pathway rbx01210
Organism: Rhodobacterales bacterium HKCCA1288 (Prokaryotes > Bacteria > Alphaproteobacteria > unclassified Rhodobacterales)
Genes are placed on KEGG's reference pathway by orthology. The organism may not use every step.
Class: Pathway map

Valine/isoleucine biosynthesis, pyruvate => valine / 2-oxobutanoate => isoleucine (module M00019, complete in this genome):
1) Pyruvate => (S)-2-Acetolactate. (S)-2-Acetolactate + CO2 <=> 2 Pyruvate (R00226, EC 2.2.1.6). Catalysed by acetolactate synthase I/II/III large subunit: I3V23_03475, I3V23_04215, I3V23_10090; acetolactate synthase I/III small subunit: ilvN (I3V23_03480).
2) (S)-2-Acetolactate <=> 3-Hydroxy-3-methyl-2-oxobutanoic acid (R05071, EC 1.1.1.86). Catalysed by ketol-acid reductoisomerase: ilvC (I3V23_00210).
3) 3-Hydroxy-3-methyl-2-oxobutanoic acid => (R)-2,3-Dihydroxy-3-methylbutanoate. (R)-2,3-Dihydroxy-3-methylbutanoate + NADP+ <=> 3-Hydroxy-3-methyl-2-oxobutanoic acid + NADPH + H+ (R04440, EC 1.1.1.86). Catalysed by ketol-acid reductoisomerase: ilvC.
  Alternative to steps 2-3: (S)-2-Acetolactate => (R)-2,3-Dihydroxy-3-methylbutanoate. (R)-2,3-Dihydroxy-3-methylbutanoate + NADP+ <=> (S)-2-Acetolactate + NADPH + H+ (R04439, EC 1.1.1.86). Catalysed by ketol-acid reductoisomerase: ilvC.
4) (R)-2,3-Dihydroxy-3-methylbutanoate => 3-Methyl-2-oxobutanoic acid. (R)-2,3-Dihydroxy-3-methylbutanoate <=> 3-Methyl-2-oxobutanoic acid + H2O (R04441, EC 4.2.1.9). Catalysed by dihydroxy-acid dehydratase: ilvD (I3V23_09650).
5) 3-Methyl-2-oxobutanoic acid <=> L-Valine. L-Valine + 2-Oxoglutarate <=> 3-Methyl-2-oxobutanoic acid + L-Glutamate (R01214, EC 2.6.1.42). Catalysed by branched-chain amino acid aminotransferase: I3V23_08615, I3V23_10185, I3V23_11275.
6) New starting compound: 2-Oxobutanoate => (S)-2-Aceto-2-hydroxybutanoate. Pyruvate + 2-Oxobutanoate <=> (S)-2-Aceto-2-hydroxybutanoate + CO2 (R08648, EC 2.2.1.6). Catalysed by acetolactate synthase I/II/III large subunit: I3V23_03475, I3V23_04215, I3V23_10090; acetolactate synthase I/III small subunit: ilvN.
7) (S)-2-Aceto-2-hydroxybutanoate <=> (R)-3-Hydroxy-3-methyl-2-oxopentanoate (R05069, EC 1.1.1.86). Catalysed by ketol-acid reductoisomerase: ilvC.
8) (R)-3-Hydroxy-3-methyl-2-oxopentanoate => (R)-2,3-Dihydroxy-3-methylpentanoate. (R)-2,3-Dihydroxy-3-methylpentanoate + NADP+ <=> (R)-3-Hydroxy-3-methyl-2-oxopentanoate + NADPH + H+ (R05068, EC 1.1.1.86). Catalysed by ketol-acid reductoisomerase: ilvC.
9) (R)-2,3-Dihydroxy-3-methylpentanoate => (S)-3-Methyl-2-oxopentanoic acid. (R)-2,3-Dihydroxy-3-methylpentanoate <=> (S)-3-Methyl-2-oxopentanoic acid + H2O (R05070, EC 4.2.1.9). Catalysed by dihydroxy-acid dehydratase: ilvD.
10) (S)-3-Methyl-2-oxopentanoic acid <=> L-Isoleucine. L-Isoleucine + 2-Oxoglutarate <=> (S)-3-Methyl-2-oxopentanoic acid + L-Glutamate (R02199, EC 2.6.1.42). Catalysed by branched-chain amino acid aminotransferase: I3V23_08615, I3V23_10185, I3V23_11275.

Citrate cycle, first carbon oxidation, oxaloacetate => 2-oxoglutarate (module M00010, complete in this genome):
1) Oxaloacetate + Acetyl-CoA => Citrate. Citrate + CoA <=> Acetyl-CoA + H2O + Oxaloacetate (R00351, EC 2.3.3.1). Catalysed by citrate synthase: gltA (I3V23_03565), I3V23_12180.
2) Citrate => Isocitrate. Citrate <=> cis-Aconitate + H2O (R01325, EC 4.2.1.3). Catalysed by aconitate hydratase: acnA (I3V23_00585). Then: Isocitrate <=> cis-Aconitate + H2O (R01900, EC 4.2.1.3). Catalysed by aconitate hydratase: acnA. Alternatively: Citrate <=> Isocitrate (R01324, EC 4.2.1.3). Catalysed by aconitate hydratase: acnA.
3) Isocitrate => 2-Oxoglutarate. Isocitrate + NADP+ <=> Oxalosuccinate + NADPH + H+ (R01899, EC 1.1.1.42). Catalysed by isocitrate dehydrogenase: I3V23_01590, I3V23_04270. Then: Oxalosuccinate <=> 2-Oxoglutarate + CO2 (R00268, EC 1.1.1.42). Catalysed by isocitrate dehydrogenase: I3V23_01590, I3V23_04270. Alternatively: Isocitrate + NADP+ <=> 2-Oxoglutarate + CO2 + NADPH + H+ (R00267, EC 1.1.1.42). Catalysed by isocitrate dehydrogenase: I3V23_01590, I3V23_04270.

Ornithine biosynthesis, glutamate => ornithine (module M00028, complete in this genome):
1) L-Glutamate => N-Acetyl-L-glutamate. Acetyl-CoA + L-Glutamate <=> CoA + N-Acetyl-L-glutamate (R00259, EC 2.3.1.1). Catalysed by glutamate N-acetyltransferase / amino-acid N-acetyltransferase: argJ (I3V23_08780).
2) N-Acetyl-L-glutamate => N-Acetyl-L-glutamate 5-phosphate. ATP + N-Acetyl-L-glutamate <=> ADP + N-Acetyl-L-glutamate 5-phosphate (R02649, EC 2.7.2.8). Catalysed by acetylglutamate kinase: argB (I3V23_10695).
3) N-Acetyl-L-glutamate 5-phosphate => N-Acetyl-L-glutamate 5-semialdehyde. N-Acetyl-L-glutamate 5-semialdehyde + Orthophosphate + NADP+ <=> N-Acetyl-L-glutamate 5-phosphate + NADPH + H+ (R03443, EC 1.2.1.38). Catalysed by N-acetyl-gamma-glutamyl-phosphate reductase: I3V23_02900.
4) N-Acetyl-L-glutamate 5-semialdehyde => N-Acetylornithine. N-Acetylornithine + 2-Oxoglutarate <=> N-Acetyl-L-glutamate 5-semialdehyde + L-Glutamate (R02283, EC 2.6.1.11). Catalysed by acetylornithine/N-succinyldiaminopimelate aminotransferase: I3V23_06120.
5) N-Acetylornithine => L-Ornithine. N-Acetylornithine + L-Glutamate <=> L-Ornithine + N-Acetyl-L-glutamate (R02282, EC 2.3.1.35). Catalysed by glutamate N-acetyltransferase / amino-acid N-acetyltransferase: argJ.

Leucine biosynthesis, 2-oxoisovalerate => 2-oxoisocaproate (module M00432, complete in this genome):
1) 3-Methyl-2-oxobutanoic acid + Acetyl-CoA => alpha-Isopropylmalate. alpha-Isopropylmalate + CoA <=> Acetyl-CoA + 3-Methyl-2-oxobutanoic acid + H2O (R01213, EC 2.3.3.13). Catalysed by 2-isopropylmalate synthase: I3V23_03200, I3V23_06785.
2) alpha-Isopropylmalate => (2R,3S)-3-Isopropylmalate. alpha-Isopropylmalate <=> 2-Isopropylmaleate + H2O (R03968, EC 4.2.1.33). Catalysed by 3-isopropylmalate/(R)-2-methylmalate dehydratase large subunit: leuC (I3V23_10095); 3-isopropylmalate/(R)-2-methylmalate dehydratase small subunit: leuD (I3V23_10110). Then: (2R,3S)-3-Isopropylmalate <=> 2-Isopropylmaleate + H2O (R04001, EC 4.2.1.33). Catalysed by 3-isopropylmalate/(R)-2-methylmalate dehydratase large subunit: leuC; 3-isopropylmalate/(R)-2-methylmalate dehydratase small subunit: leuD.
3) (2R,3S)-3-Isopropylmalate => 4-Methyl-2-oxopentanoate. (2R,3S)-3-Isopropylmalate + NAD+ <=> (2S)-2-Isopropyl-3-oxosuccinate + NADH + H+ (R04426, EC 1.1.1.85). Catalysed by 3-isopropylmalate dehydrogenase: leuB (I3V23_10120). Then: 4-Methyl-2-oxopentanoate + CO2 <=> (2S)-2-Isopropyl-3-oxosuccinate (R01652). Non-enzymatic.

Isoleucine biosynthesis, pyruvate => 2-oxobutanoate (module M00535, partly present):
1) Pyruvate => (R)-2-Methylmalate. Reaction R07399. No gene is listed for this step.
2) (R)-2-Methylmalate => 2-Methylmaleate. (R)-2-Methylmalate <=> 2-Methylmaleate + H2O (R03896, EC 4.2.1.35). Catalysed by 3-isopropylmalate/(R)-2-methylmalate dehydratase large subunit: leuC; 3-isopropylmalate/(R)-2-methylmalate dehydratase small subunit: leuD.
3) 2-Methylmaleate => D-erythro-3-Methylmalate. 2-Methylmaleate + H2O <=> D-erythro-3-Methylmalate (R03898, EC 4.2.1.35). Catalysed by 3-isopropylmalate/(R)-2-methylmalate dehydratase large subunit: leuC; 3-isopropylmalate/(R)-2-methylmalate dehydratase small subunit: leuD.
4) D-erythro-3-Methylmalate => 2-Oxobutanoate. 2-Oxobutanoate + CO2 + NADH + H+ <=> D-erythro-3-Methylmalate + NAD+ (R00994, EC 1.1.1.85). Catalysed by 3-isopropylmalate dehydrogenase: leuB.

Further reactions:
  L-Aspartate => 4-Phospho-L-aspartate. ATP + L-Aspartate <=> ADP + 4-Phospho-L-aspartate (R00480, EC 2.7.2.4). Catalysed by aspartate kinase: I3V23_00345.
  4-Phospho-L-aspartate => L-Aspartate 4-semialdehyde. L-Aspartate 4-semialdehyde + Orthophosphate + NADP+ <=> 4-Phospho-L-aspartate + NADPH + H+ (R02291, EC 1.2.1.11). Catalysed by aspartate-semialdehyde dehydrogenase: I3V23_10145.
  Links 2-Oxoglutarate + L-Phenylalanine and L-Glutamate + Phenylpyruvate. L-Phenylalanine + 2-Oxoglutarate <=> Phenylpyruvate + L-Glutamate (R00694, EC 2.6.1.1). Catalysed by aspartate aminotransferase: I3V23_00540.
  Links 2-Oxoglutarate + L-Tyrosine and L-Glutamate + 3-(4-Hydroxyphenyl)pyruvate. L-Tyrosine + 2-Oxoglutarate <=> 3-(4-Hydroxyphenyl)pyruvate + L-Glutamate (R00734, EC 2.6.1.1). Catalysed by aspartate aminotransferase: I3V23_00540.
  2-Oxoglutarate => Succinyl-CoA. 2-Oxoglutarate + CoA + NAD+ <=> Succinyl-CoA + CO2 + NADH + H+ (R08549, EC 1.2.1.105). Catalysed by 2-oxoglutarate dehydrogenase E1 component: I3V23_06825; dihydrolipoyl dehydrogenase: lpdA (I3V23_01240), lpdA (I3V23_11040); 2-oxoglutarate dehydrogenase E2 component (dihydrolipoamide succinyltransferase): odhB (I3V23_06820).
  2-Oxoadipate => Glutaryl-CoA. 2-Oxoadipate + CoA + NAD+ <=> Glutaryl-CoA + CO2 + NADH + H+ (R01933, EC 1.2.1.-). Catalysed by dihydrolipoyl dehydrogenase: lpdA; 2-oxoglutarate dehydrogenase E2 component (dihydrolipoamide succinyltransferase): odhB.
  Pyruvate => Acetyl-CoA. Pyruvate + CoA + NAD+ <=> Acetyl-CoA + CO2 + NADH + H+ (R00209, EC 1.2.1.104). Catalysed by pyruvate dehydrogenase E1 component subunit alpha: pdhA (I3V23_03915); pyruvate dehydrogenase E1 component subunit beta: I3V23_03920; dihydrolipoyl dehydrogenase: lpdA; pyruvate dehydrogenase E2 component (dihydrolipoyllysine-residue acetyltransferase): I3V23_03925.
  3-Methyl-2-oxobutanoic acid => 2-Methylpropanoyl-CoA. 3-Methyl-2-oxobutanoic acid + CoA + NAD+ <=> 2-Methylpropanoyl-CoA + CO2 + NADH + H+ (R01210, EC 1.2.1.25). Catalysed by dihydrolipoyl dehydrogenase: lpdA.
  2-Oxobutanoate <=> (S)-2-Aminobutanoate. (S)-2-Aminobutanoate + 2-Oxoglutarate <=> 2-Oxobutanoate + L-Glutamate (R10991, EC 2.6.1.42). Catalysed by branched-chain amino acid aminotransferase: I3V23_08615, I3V23_10185, I3V23_11275.
  (S)-3-Methyl-2-oxopentanoic acid => (S)-2-Methylbutanoyl-CoA. (S)-3-Methyl-2-oxopentanoic acid + CoA + NAD+ <=> (S)-2-Methylbutanoyl-CoA + CO2 + NADH + H+ (R03171, EC 1.2.1.25). Catalysed by dihydrolipoyl dehydrogenase: lpdA.
  Oxaloacetate <=> L-Aspartate. L-Aspartate + 2-Oxoglutarate <=> Oxaloacetate + L-Glutamate (R00355, EC 2.6.1.1). Catalysed by aspartate aminotransferase: I3V23_00540.
  alpha-Isopropylmalate => (2R,3S)-3-Isopropylmalate. (2R,3S)-3-Isopropylmalate <=> alpha-Isopropylmalate (R10170, EC 4.2.1.33). Catalysed by 3-isopropylmalate/(R)-2-methylmalate dehydratase large subunit: leuC; 3-isopropylmalate/(R)-2-methylmalate dehydratase small subunit: leuD.
  (2R,3S)-3-Isopropylmalate => 4-Methyl-2-oxopentanoate. (2R,3S)-3-Isopropylmalate + NAD+ <=> 4-Methyl-2-oxopentanoate + CO2 + NADH + H+ (R10052, EC 1.1.1.85). Catalysed by 3-isopropylmalate dehydrogenase: leuB.
  4-Methyl-2-oxopentanoate <=> L-Leucine. L-Leucine + 2-Oxoglutarate <=> 4-Methyl-2-oxopentanoate + L-Glutamate (R01090, EC 2.6.1.42). Catalysed by branched-chain amino acid aminotransferase: I3V23_08615, I3V23_10185, I3V23_11275.
  4-Methyl-2-oxopentanoate => 3-Methylbutanoyl-CoA. 4-Methyl-2-oxopentanoate + CoA + NAD+ <=> 3-Methylbutanoyl-CoA + CO2 + NADH + H+ (R01651, EC 1.2.1.25). Catalysed by dihydrolipoyl dehydrogenase: lpdA.
  L-Alanine <=> Pyruvate. L-Alanine + Glyoxylate <=> Pyruvate + Glycine (R00369, EC 2.6.1.44). Catalysed by alanine-glyoxylate transaminase / serine-glyoxylate transaminase / serine-pyruvate transaminase: I3V23_01530, I3V23_06955.
  2-(2'-Methylthio)ethylmalic acid <=> 3-(2'-Methylthio)ethylmalic acid (R08620, EC 4.2.1.170). Catalysed by 3-isopropylmalate/(R)-2-methylmalate dehydratase large subunit: leuC.
  Links 2-Oxo-5-methylthiopentanoic acid and Homomethionine. 2-Oxo-5-methylthiopentanoic acid + L-Amino acid <=> Homomethionine + 2-Oxo acid (R08622, EC 2.6.1.-). Catalysed by branched-chain amino acid aminotransferase: I3V23_08615, I3V23_10185, I3V23_11275.
  2-(3'-Methylthio)propylmalic acid <=> 3-(3'-Methylthio)propylmalic acid (R08624, EC 4.2.1.170). Catalysed by 3-isopropylmalate/(R)-2-methylmalate dehydratase large subunit: leuC.
  Links 2-Oxo-6-methylthiohexanoic acid and Dihomomethionine. 2-Oxo-6-methylthiohexanoic acid + L-Amino acid <=> Dihomomethionine + 2-Oxo acid (R08626, EC 2.6.1.-). Catalysed by branched-chain amino acid aminotransferase: I3V23_08615, I3V23_10185, I3V23_11275.
  2-(4'-Methylthio)butylmalic acid <=> 3-(4'-Methylthio)butylmalic acid (R08628, EC 4.2.1.170). Catalysed by 3-isopropylmalate/(R)-2-methylmalate dehydratase large subunit: leuC.
  2-(5'-Methylthio)pentylmalic acid <=> 3-(5'-Methylthio)pentylmalic acid (R08634, EC 4.2.1.170). Catalysed by 3-isopropylmalate/(R)-2-methylmalate dehydratase large subunit: leuC.
  2-(6'-Methylthio)hexylmalic acid <=> 3-(6'-Methylthio)hexylmalic acid (R08641, EC 4.2.1.170). Catalysed by 3-isopropylmalate/(R)-2-methylmalate dehydratase large subunit: leuC.
  2-(7'-Methylthio)heptylmalic acid <=> 3-(7'-Methylthio)heptylmalic acid (R08645, EC 4.2.1.170). Catalysed by 3-isopropylmalate/(R)-2-methylmalate dehydratase large subunit: leuC.

Modules complete in this genome:
  Valine/isoleucine biosynthesis, pyruvate => valine / 2-oxobutanoate => isoleucine (M00019)
  Ornithine biosynthesis, glutamate => ornithine (M00028)
  Citrate cycle, first carbon oxidation, oxaloacetate => 2-oxoglutarate (M00010)
  Citrate cycle, second carbon oxidation, 2-oxoglutarate => oxaloacetate (M00011)
  Leucine biosynthesis, 2-oxoisovalerate => 2-oxoisocaproate (M00432)
  Pyruvate oxidation, pyruvate => acetyl-CoA (M00307)
